Metabolic pathways - Streptomyces sp. WP-1 (part 5 of 5)
KEGG pathway strw01100
Organism: Streptomyces sp. WP-1 (Prokaryotes > Bacteria > Actinomycetota > Streptomyces)
Projected from a reference pathway through KEGG orthologs, so not all of it need apply to this organism.
Only part of this genome's gene assignments is listed here.

[Further reactions]
- dUDP <=> dUMP. ATP + dUMP <=> ADP + dUDP (R02098, EC 2.7.4.9). Catalysed by dTMP kinase: tmk.
- L-Serine <=> 5,10-Methylenetetrahydromethanopterin. L-Serine + 5,6,7,8-Tetrahydromethanopterin <=> 5,10-Methylenetetrahydromethanopterin + Glycine + H2O (R09099, EC 2.1.2.1). Catalysed by glycine hydroxymethyltransferase: glyA.
- Uroporphyrinogen I <=> Coproporphyrinogen I. Uroporphyrinogen I <=> Coproporphyrinogen I + 4 CO2 (R04972, EC 4.1.1.37). Catalysed by uroporphyrinogen decarboxylase: hemE.
- Hydroxyproline <=> L-1-Pyrroline-3-hydroxy-5-carboxylate. Hydroxyproline + NAD+ <=> L-1-Pyrroline-3-hydroxy-5-carboxylate + NADH + H+ (R03291, EC 1.5.1.2). Catalysed by pyrroline-5-carboxylate reductase: proC.
- Hydroxyproline <=> L-1-Pyrroline-3-hydroxy-5-carboxylate. Hydroxyproline + NADP+ <=> L-1-Pyrroline-3-hydroxy-5-carboxylate + NADPH + H+ (R03293, EC 1.5.1.2). Catalysed by pyrroline-5-carboxylate reductase: proC.
- alpha-D-Ribose 1-phosphate <=> D-Ribose 5-phosphate (R01057, EC 5.4.2.2). Catalysed by phosphoglucomutase: pgm.
- UMP <=> Uridine. UMP + H2O <=> Uridine + Orthophosphate (R00963, EC 3.1.3.5). Catalysed by 5'-nucleotidase: QHG49_22085.
- UMP <=> Uracil. UMP + Diphosphate <=> Uracil + 5-Phospho-alpha-D-ribose 1-diphosphate (R00966, EC 2.4.2.9). Catalysed by uracil phosphoribosyltransferase: upp (QHG49_18295); pyrimidine operon attenuation protein / uracil phosphoribosyltransferase: pyrR (QHG49_28770).
- Thiamin diphosphate <=> Thiamin monophosphate. Thiamin diphosphate + H2O <=> Thiamin monophosphate + Orthophosphate (R00615, EC 3.6.1.-). Catalysed by ribosome biogenesis GTPase / thiamine phosphate phosphatase: rsgA.
- 1-Phosphatidyl-D-myo-inositol <=> Inositol 1-phosphate. 1-Phosphatidyl-D-myo-inositol + H2O <=> Inositol 1-phosphate + 1,2-Diacyl-sn-glycerol (R03332, EC 3.1.4.3). Catalysed by phospholipase C: QHG49_22430.
- myo-Inositol <=> 2,4,6/3,5-Pentahydroxycyclohexanone. myo-Inositol + NAD+ <=> 2,4,6/3,5-Pentahydroxycyclohexanone + NADH + H+ (R01183, EC 1.1.1.18). Catalysed by myo-inositol 2-dehydrogenase / D-chiro-inositol 1-dehydrogenase: QHG49_07445.
- Triacylated phosphatidyl-myo-inositol monomannoside <=> Triacylated phosphatidyl-myo-inositol dimannoside. GDP-D-mannose + Triacylated phosphatidyl-myo-inositol monomannoside <=> GDP + Triacylated phosphatidyl-myo-inositol dimannoside (R12041, EC 2.4.1.346). Catalysed by phosphatidyl-myo-inositol dimannoside synthase: QHG49_09085.
- Phosphatidyl-myo-inositol monomannoside <=> Phosphatidyl-myo-inositol dimannoside. GDP-D-mannose + Phosphatidyl-myo-inositol monomannoside <=> GDP + Phosphatidyl-myo-inositol dimannoside (R12040, EC 2.4.1.346). Catalysed by phosphatidyl-myo-inositol dimannoside synthase: QHG49_09085.
- Links Ubiquinol and Ubiquinone. 2 Ubiquinol + Oxygen + 4 H+ <=> 2 Ubiquinone + 2 H2O + 4 H+ (R11325, EC 7.1.1.7). Catalysed by cytochrome bd ubiquinol oxidase subunit II: cydB (QHG49_17910).
- L-Homocysteine <=> L-Methionine. S-Methyl-L-methionine + L-Homocysteine <=> 2 L-Methionine (R11063, EC 2.1.1.10). Catalysed by homocysteine S-methyltransferase: mmuM (QHG49_07920).
- UDP-N-acetylmuramoyl-L-alanyl-gamma-D-glutamyl-meso-2,6-diaminopimelate <=> UDP-N-acetylmuramoyl-L-alanyl-D-glutamyl-6-carboxy-L-lysyl-D-alanyl-D-alanine. ATP + UDP-N-acetylmuramoyl-L-alanyl-gamma-D-glutamyl-meso-2,6-diaminopimelate + D-Alanyl-D-alanine <=> ADP + Orthophosphate + UDP-N-acetylmuramoyl-L-alanyl-D-glutamyl-6-carboxy-L-lysyl-D-alanyl-D-alanine (R04617, EC 6.3.2.10). Catalysed by UDP-N-acetylmuramoyl-tripeptide--D-alanyl-D-alanine ligase: murF (QHG49_25725).
- UDP-N-acetylmuramoyl-L-alanyl-D-glutamyl-6-carboxy-L-lysyl-D-alanyl-D-alanine <=> Undecaprenyl-diphospho-N-acetylmuramoyl-L-alanyl-D-glutamyl-meso-2,6-diaminopimeloyl-D-alanyl-D-alanine. UDP-N-acetylmuramoyl-L-alanyl-D-glutamyl-6-carboxy-L-lysyl-D-alanyl-D-alanine + di-trans,poly-cis-Undecaprenyl phosphate <=> UMP + Undecaprenyl-diphospho-N-acetylmuramoyl-L-alanyl-D-glutamyl-meso-2,6-diaminopimeloyl-D-alanyl-D-alanine (R05630, EC 2.7.8.13). Catalysed by phospho-N-acetylmuramoyl-pentapeptide-transferase: mraY (QHG49_25730).
- Undecaprenyl-diphospho-N-acetylmuramoyl-L-alanyl-D-glutamyl-meso-2,6-diaminopimeloyl-D-alanyl-D-alanine <=> Undecaprenyl-diphospho-N-acetylmuramoyl-(N-acetylglucosamine)-L-alanyl-D-glutamyl-meso-2,6-diaminopimeloyl-D-alanyl-D-alanine. Undecaprenyl-diphospho-N-acetylmuramoyl-L-alanyl-D-glutamyl-meso-2,6-diaminopimeloyl-D-alanyl-D-alanine + UDP-N-acetyl-alpha-D-glucosamine <=> Undecaprenyl-diphospho-N-acetylmuramoyl-(N-acetylglucosamine)-L-alanyl-D-glutamyl-meso-2,6-diaminopimeloyl-D-alanyl-D-alanine + UDP (R05032, EC 2.4.1.227). Catalysed by UDP-N-acetylglucosamine--N-acetylmuramyl-(pentapeptide) pyrophosphoryl-undecaprenol N-acetylglucosamine transferase: murG (QHG49_25745).
- Sucrose <=> D-Glucose + D-Fructose. Sucrose + H2O <=> D-Fructose + D-Glucose (R00801, EC 3.2.1.20). Catalysed by alpha-glucosidase: QHG49_17035, QHG49_25035.
- alpha,alpha'-Trehalose 6-phosphate <=> alpha,alpha-Trehalose. alpha,alpha'-Trehalose 6-phosphate + H2O <=> alpha,alpha-Trehalose + Orthophosphate (R02778, EC 3.1.3.12). Catalysed by trehalose 6-phosphate phosphatase: otsB (QHG49_19440).
- D-Glucuronolactone <=> D-Glucarate. D-Glucuronolactone + NAD+ + 2 H2O <=> D-Glucarate + NADH + H+ (R02957, EC 1.2.1.3). Catalysed by aldehyde dehydrogenase (NAD+): QHG49_24480.
- Indole-3-acetaldehyde <=> Indole-3-acetate. Indole-3-acetaldehyde + NAD+ + H2O <=> Indole-3-acetate + NADH + H+ (R02678, EC 1.2.1.3). Catalysed by aldehyde dehydrogenase (NAD+): QHG49_24480.
- (Indol-3-yl)acetamide <=> Indole-3-acetate. (Indol-3-yl)acetamide + H2O <=> Indole-3-acetate + Ammonia (R03096, EC 3.5.1.4). Catalysed by amidase: QHG49_04470.
- L-Formylkynurenine <=> Formylanthranilate. L-Formylkynurenine + H2O <=> Formylanthranilate + L-Alanine (R03936, EC 3.7.1.3). Catalysed by kynureninase: kynU.
- Anthranilate <=> L-Kynurenine. L-Kynurenine + H2O <=> Anthranilate + L-Alanine (R00987, EC 3.7.1.3). Catalysed by kynureninase: kynU.
- 3-Hydroxyanthranilate <=> Cinnavalininate. 2 3-Hydroxyanthranilate + 4 Oxygen <=> Cinnavalininate + 2 Superoxide + 2 Hydrogen peroxide + 2 H+ (R02670, EC 1.11.1.21, 1.11.1.6). Catalysed by catalase: QHG49_07640; catalase-peroxidase: katG.
- Nicotinate D-ribonucleotide <=> Deamino-NAD+. Deamino-NAD+ + H2O <=> AMP + Nicotinate D-ribonucleotide (R03004, EC 3.6.1.22). Catalysed by NAD+ diphosphatase: nudC (QHG49_12665).
- Nicotinate D-ribonucleotide <=> Nicotinate D-ribonucleoside. Nicotinate D-ribonucleotide + H2O <=> Nicotinate D-ribonucleoside + Orthophosphate (R03346, EC 3.1.3.5). Catalysed by 5'-nucleotidase: QHG49_22085.
- dGDP <=> dGTP. dGTP + Pyruvate <=> dGDP + Phosphoenolpyruvate (R01858, EC 2.7.1.40). Catalysed by pyruvate kinase: pyk.
- dGDP <=> dGMP. ATP + dGMP <=> ADP + dGDP (R02090, EC 2.7.4.8). Catalysed by guanylate kinase: gmk.
- dCDP <=> dCMP. ATP + dCMP <=> ADP + dCDP (R01665, EC 2.7.4.25). Catalysed by CMP/dCMP kinase: cmk.
- Links Enzyme N6-(lipoyl)lysine + 4-Methyl-2-oxopentanoate and [Dihydrolipoyllysine-residue (2-methylpropanoyl)transferase] S-(3-methylbutanoyl)dihydrolipoyllysine. 4-Methyl-2-oxopentanoate + Enzyme N6-(lipoyl)lysine <=> [Dihydrolipoyllysine-residue (2-methylpropanoyl)transferase] S-(3-methylbutanoyl)dihydrolipoyllysine + CO2 (R01702, EC 1.2.4.4). Catalysed by 2-oxoisovalerate dehydrogenase E1 component subunit alpha: pdhA; 2-oxoisovalerate dehydrogenase E1 component subunit beta: QHG49_17275.
- L-Alanine <=> Pyruvate. L-Alanine + NAD+ + H2O <=> Pyruvate + Ammonia + NADH + H+ (R00396, EC 1.4.1.1). Catalysed by alanine dehydrogenase: ald (QHG49_27325).
- L-Alanine <=> D-Alanine (R00401, EC 5.1.1.1). Catalysed by alanine racemase: alr (QHG49_14455).
- Formate <=> CO2. Formate + NAD+ <=> H+ + CO2 + NADH (R00519, EC 1.17.1.9). Catalysed by formate dehydrogenase major subunit: fdh (QHG49_02810); formate dehydrogenase iron-sulfur subunit: QHG49_02800.
- 4-Guanidinobutanamide <=> 4-Guanidinobutanoate. 4-Guanidinobutanamide + H2O <=> 4-Guanidinobutanoate + Ammonia (R03180, EC 3.5.1.4). Catalysed by amidase: QHG49_04470.
- Indole <=> L-Tryptophan. L-Serine + Indole <=> L-Tryptophan + H2O (R00674, EC 4.2.1.20). Catalysed by tryptophan synthase alpha chain: trpA.
- Thymidine <=> dTMP. ATP + Thymidine <=> ADP + dTMP (R01567, EC 2.7.1.21). Catalysed by thymidine kinase: QHG49_09460.
- Thymidine <=> dTMP. dTMP + H2O <=> Thymidine + Orthophosphate (R01569, EC 3.1.3.5). Catalysed by 5'-nucleotidase: QHG49_22085.
- 7,8-Diaminononanoate <=> 8-Amino-7-(carboxyamino)nonanoate. 7,8-Diaminononanoate + CO2 <=> 8-Amino-7-(carboxyamino)nonanoate (R12933, EC 6.3.3.3). Catalysed by dethiobiotin synthetase: bioD.
- Urea <=> HCO3-. Urea + 2 H2O <=> HCO3- + 2 Ammonia (R13420, EC 3.5.1.5). Catalysed by urease subunit gamma/beta: ureA (QHG49_11030).
- HCO3- <=> CO2. HCO3- + H+ <=> CO2 + H2O (R10092, EC 4.2.1.1). Catalysed by carbonic anhydrase: QHG49_32385.
- Starch <=> Dextrin. Starch <=> Dextrin + Maltose (R02112, EC 3.2.1.1). Catalysed by maltose alpha-D-glucosyltransferase / alpha-amylase: treS (QHG49_03110), treS (QHG49_11480).
- Maltodextrin <=> Maltose. Maltodextrin + H2O <=> Maltose (R11262, EC 3.2.1.1). Catalysed by maltose alpha-D-glucosyltransferase / alpha-amylase: treS.
- Maltose <=> D-Glucose. Maltose + H2O <=> 2 D-Glucose (R00028, EC 3.2.1.20). Catalysed by alpha-glucosidase: QHG49_17035, QHG49_25035.
- Maltose <=> alpha,alpha-Trehalose (R01557, EC 5.4.99.16). Catalysed by maltose alpha-D-glucosyltransferase / alpha-amylase: treS.
- Maltose <=> D-Glucose. Amylose + n D-Glucose <=> n Maltose (R05196, EC 2.4.1.25). Catalysed by 4-alpha-glucanotransferase: malQ.
- Ectoine <=> 5-Hydroxyectoine. Ectoine + 2-Oxoglutarate + Oxygen <=> 5-Hydroxyectoine + Succinate + CO2 (R08050, EC 1.14.11.55). Catalysed by ectoine hydroxylase: thpD (QHG49_26780).
- 5-Oxoproline <=> L-Glutamate. ATP + 5-Oxoproline + 2 H2O <=> ADP + Orthophosphate + L-Glutamate (R00251, EC 3.5.2.9). Catalysed by 5-oxoprolinase (ATP-hydrolysing): QHG49_29260.
- D-Tagatose 6-phosphate <=> D-Tagatose 1,6-bisphosphate. D-Tagatose 6-phosphate + ATP <=> D-Tagatose 1,6-bisphosphate + ADP (R03236, EC 2.7.1.11). Catalysed by ATP-dependent phosphofructokinase / diphosphate-dependent phosphofructokinase: QHG49_11545.
- Glycerone <=> Glycerone phosphate. Phosphoenolpyruvate + Glycerone <=> Pyruvate + Glycerone phosphate (R01012, EC 2.7.1.121). Catalysed by phosphoenolpyruvate---glycerone phosphotransferase subunit DhaK: dhaK (QHG49_31445); phosphoenolpyruvate---glycerone phosphotransferase subunit DhaL: dhaL (QHG49_31440).
- 4-Aminobutyraldehyde <=> 4-Aminobutanoate. 4-Aminobutyraldehyde + NADP+ + H2O <=> 4-Aminobutanoate + NADPH + H+ (R01986, EC 1.2.1.3). Catalysed by aldehyde dehydrogenase (NAD+): QHG49_24480.
- 4-Aminobutyraldehyde <=> 4-Aminobutanoate. 4-Aminobutyraldehyde + NAD+ + H2O <=> 4-Aminobutanoate + NADH + H+ (R02549, EC 1.2.1.3). Catalysed by aldehyde dehydrogenase (NAD+): QHG49_24480.
- L-Glutamate 5-semialdehyde <=> L-Glutamate. L-Glutamate 5-semialdehyde + NAD+ + H2O <=> L-Glutamate + NADH + H+ (R00245, EC 1.2.1.88). Catalysed by 1-pyrroline-5-carboxylate dehydrogenase: pruA.
- sn-Glycerol 3-phosphate <=> Glycerol. ATP + Glycerol <=> ADP + sn-Glycerol 3-phosphate (R00847, EC 2.7.1.30). Catalysed by glycerol kinase: glpK (QHG49_27890).
- N-Acetyl-D-glucosamine 6-phosphate <=> D-Glucosamine 6-phosphate. N-Acetyl-D-glucosamine 6-phosphate + H2O <=> D-Glucosamine 6-phosphate + Acetate (R02059, EC 3.5.1.25). Catalysed by N-acetylglucosamine-6-phosphate deacetylase: nagA (QHG49_19420).
- N-Acetyl-D-glucosamine 6-phosphate <=> N-Acetylmuramic acid 6-phosphate. (R)-Lactate + N-Acetyl-D-glucosamine 6-phosphate <=> N-Acetylmuramic acid 6-phosphate + H2O (R08555, EC 4.2.1.126). Catalysed by N-acetylmuramic acid 6-phosphate etherase: murQ (QHG49_19495).
- CDP-diacylglycerol <=> Phosphatidylglycerophosphate. CDP-diacylglycerol + sn-Glycerol 3-phosphate <=> CMP + Phosphatidylglycerophosphate (R01801, EC 2.7.8.5). Catalysed by CDP-diacylglycerol---glycerol-3-phosphate 3-phosphatidyltransferase: pgsA (QHG49_09955).
- D-Glucose 6-phosphate <=> D-Glucose. ATP + D-Glucose <=> ADP + D-Glucose 6-phosphate (R00299, EC 2.7.1.2). Catalysed by glucokinase: QHG49_30880.
- D-Glucose 6-phosphate <=> D-Fructose 6-phosphate (R00771, EC 5.3.1.9). Catalysed by glucose-6-phosphate isomerase: pgi.
- D-Ornithine <=> D-Arginine. D-Arginine + H2O <=> D-Ornithine + Urea (R02458, EC 3.5.3.10). Catalysed by guanidinobutyrase / D-arginase: speB (QHG49_22380).
- Cys-Gly <=> Glycine + L-Cysteine. Cys-Gly + H2O <=> L-Cysteine + Glycine (R00899, EC 3.4.11.1, 3.4.11.2). Catalysed by leucyl aminopeptidase: QHG49_25240; aminopeptidase N: pepN (QHG49_22995), pepN (QHG49_23040), pepN (QHG49_26150).
- R-S-Cysteinylglycine <=> S-Substituted L-cysteine. R-S-Cysteinylglycine + H2O <=> S-Substituted L-cysteine + Glycine (R04951, EC 3.4.11.1, 3.4.11.2). Catalysed by leucyl aminopeptidase: QHG49_25240; aminopeptidase N: pepN.
- Glutathione disulfide <=> Glutathione. Hydrogen peroxide + 2 Glutathione <=> Glutathione disulfide + 2 H2O (R00274, EC 1.11.1.9). Catalysed by glutathione peroxidase: QHG49_20170.
- L-Fuculose 1-phosphate <=> Glycerone phosphate. L-Fuculose 1-phosphate <=> Glycerone phosphate + (S)-Lactaldehyde (R02262, EC 4.1.2.17). Catalysed by L-fuculose-phosphate aldolase: QHG49_26915.
- 4-Hydroxy-2-oxoglutarate <=> Glyoxylate. 4-Hydroxy-2-oxoglutarate <=> Pyruvate + Glyoxylate (R00470, EC 4.1.3.42). Catalysed by 2-dehydro-3-deoxyphosphogluconate aldolase / (4S)-4-hydroxy-2-oxoglutarate aldolase: eda.
- L-Asparagine <=> L-Aspartate. ATP + L-Aspartate + L-Glutamine + H2O <=> AMP + Diphosphate + L-Asparagine + L-Glutamate (R00578, EC 6.3.5.4). Catalysed by asparagine synthase (glutamine-hydrolysing): QHG49_04590, QHG49_15625.
- ITP <=> IMP. ITP + H2O <=> IMP + Diphosphate (R00720, EC 3.6.1.66). Catalysed by XTP/dITP diphosphohydrolase: rdgB.
- ITP <=> IDP. ATP + IDP <=> ADP + ITP (R00722, EC 2.7.4.6). Catalysed by nucleoside-diphosphate kinase: ndk.
- D-Ribose <=> D-Ribose 5-phosphate. ATP + D-Ribose <=> ADP + D-Ribose 5-phosphate (R01051, EC 2.7.1.15). Catalysed by ribokinase: rbsK (QHG49_26025).
- D-Xylose <=> D-Xylulose (R01432, EC 5.3.1.5). Catalysed by xylose isomerase: xylA.
- Cob(I)alamin <=> Cobamide coenzyme. ATP + Cob(I)alamin <=> Triphosphate + Cobamide coenzyme (R01492, EC 2.5.1.17). Catalysed by cob(I)alamin adenosyltransferase: cobO.
- Deoxycytidine <=> dCMP. dCMP + H2O <=> Deoxycytidine + Orthophosphate (R01664, EC 3.1.3.5). Catalysed by 5'-nucleotidase: QHG49_22085.
- Imidazole-4-acetaldehyde <=> Imidazole-4-acetate. Imidazole-4-acetaldehyde + NAD+ + H2O <=> Imidazole-4-acetate + NADH + H+ (R04065, EC 1.2.1.3). Catalysed by aldehyde dehydrogenase (NAD+): QHG49_24480.
- Nicotinamide-beta-riboside <=> Nicotinamide D-ribonucleotide. Nicotinamide D-ribonucleotide + H2O <=> Nicotinamide-beta-riboside + Orthophosphate (R02323, EC 3.1.3.5). Catalysed by 5'-nucleotidase: QHG49_22085.
- Nicotinamide D-ribonucleotide <=> NAD+. NAD+ + H2O <=> AMP + Nicotinamide D-ribonucleotide (R00103, EC 3.6.1.22). Catalysed by NAD+ diphosphatase: nudC.
- Nicotinamide D-ribonucleotide <=> NAD+. ATP + Nicotinamide D-ribonucleotide <=> Diphosphate + NAD+ (R00137, EC 2.7.7.18). Catalysed by nicotinate-nucleotide adenylyltransferase: nadD.
- Deoxyuridine <=> dUMP. ATP + Deoxyuridine <=> ADP + dUMP (R02099, EC 2.7.1.21). Catalysed by thymidine kinase: QHG49_09460.
- Deoxyuridine <=> dUMP. dUMP + H2O <=> Deoxyuridine + Orthophosphate (R02102, EC 3.1.3.5). Catalysed by 5'-nucleotidase: QHG49_22085.
- beta-D-Fructose 6-phosphate <=> alpha-D-Glucose 6-phosphate. alpha-D-Glucose 6-phosphate <=> beta-D-Fructose 6-phosphate (R02740, EC 5.3.1.9). Catalysed by glucose-6-phosphate isomerase: pgi.
- 2-Deoxy-D-ribose 5-phosphate <=> D-Glyceraldehyde 3-phosphate. 2-Deoxy-D-ribose 5-phosphate <=> D-Glyceraldehyde 3-phosphate + Acetaldehyde (R01066, EC 4.1.2.4). Catalysed by deoxyribose-phosphate aldolase: deoC (QHG49_13695).
- 2-Deoxy-D-ribose 5-phosphate <=> Deoxyribose. 2-Deoxy-D-ribose 5-phosphate + ADP <=> Deoxyribose + ATP (R02750, EC 2.7.1.15). Catalysed by ribokinase: rbsK.
- 3-Oxoacyl-[acyl-carrier protein] <=> (3R)-3-Hydroxyacyl-[acyl-carrier protein]. (3R)-3-Hydroxyacyl-[acyl-carrier protein] + NADP+ <=> 3-Oxoacyl-[acyl-carrier protein] + NADPH + H+ (R02767, EC 1.1.1.100). Catalysed by 3-oxoacyl-[acyl-carrier protein] reductase: fabG.
- UDP-N-acetylmuramoyl-L-alanine <=> UDP-N-acetylmuramoyl-L-alanyl-D-glutamate. ATP + UDP-N-acetylmuramoyl-L-alanine + D-Glutamate <=> ADP + Orthophosphate + UDP-N-acetylmuramoyl-L-alanyl-D-glutamate (R02783, EC 6.3.2.9). Catalysed by UDP-N-acetylmuramoylalanine--D-glutamate ligase: murD (QHG49_25735).
- UDP-N-acetylmuramoyl-L-alanyl-gamma-D-glutamyl-L-lysine <=> UDPMurNAc(oyl-L-Ala-D-gamma-Glu-L-Lys-D-Ala-D-Ala). ATP + UDP-N-acetylmuramoyl-L-alanyl-gamma-D-glutamyl-L-lysine + D-Alanyl-D-alanine <=> ADP + Orthophosphate + UDPMurNAc(oyl-L-Ala-D-gamma-Glu-L-Lys-D-Ala-D-Ala) (R04573, EC 6.3.2.10). Catalysed by UDP-N-acetylmuramoyl-tripeptide--D-alanyl-D-alanine ligase: murF.
- UDPMurNAc(oyl-L-Ala-D-gamma-Glu-L-Lys-D-Ala-D-Ala) <=> MurAc(oyl-L-Ala-D-gamma-Glu-L-Lys-D-Ala-D-Ala)-diphospho-undecaprenol. UDPMurNAc(oyl-L-Ala-D-gamma-Glu-L-Lys-D-Ala-D-Ala) + di-trans,poly-cis-Undecaprenyl phosphate <=> UMP + MurAc(oyl-L-Ala-D-gamma-Glu-L-Lys-D-Ala-D-Ala)-diphospho-undecaprenol (R05629, EC 2.7.8.13). Catalysed by phospho-N-acetylmuramoyl-pentapeptide-transferase: mraY.
- MurAc(oyl-L-Ala-D-gamma-Glu-L-Lys-D-Ala-D-Ala)-diphospho-undecaprenol <=> Undecaprenyl-diphospho-N-acetylmuramoyl-(N-acetylglucosamine)-L-alanyl-gamma-D-glutamyl-L-lysyl-D-alanyl-D-alanine. MurAc(oyl-L-Ala-D-gamma-Glu-L-Lys-D-Ala-D-Ala)-diphospho-undecaprenol + UDP-N-acetyl-alpha-D-glucosamine <=> Undecaprenyl-diphospho-N-acetylmuramoyl-(N-acetylglucosamine)-L-alanyl-gamma-D-glutamyl-L-lysyl-D-alanyl-D-alanine + UDP (R05662, EC 2.4.1.227). Catalysed by UDP-N-acetylglucosamine--N-acetylmuramyl-(pentapeptide) pyrophosphoryl-undecaprenol N-acetylglucosamine transferase: murG.
- XTP <=> Xanthosine 5'-phosphate. XTP + H2O <=> Xanthosine 5'-phosphate + Diphosphate (R02720, EC 3.6.1.66). Catalysed by XTP/dITP diphosphohydrolase: rdgB.
- Pantetheine <=> Pantetheine 4'-phosphate. ATP + Pantetheine <=> ADP + Pantetheine 4'-phosphate (R02971, EC 2.7.1.33). Catalysed by type I pantothenate kinase: coaA.
- UDP-N-acetylmuramoyl-L-alanine <=> UDP-N-acetylmuramate. ATP + UDP-N-acetylmuramate + L-Alanine <=> ADP + Orthophosphate + UDP-N-acetylmuramoyl-L-alanine (R03193, EC 6.3.2.8). Catalysed by UDP-N-acetylmuramate--alanine ligase: murC (QHG49_08190).
- 4-Trimethylammoniobutanal <=> 4-Trimethylammoniobutanoate. 4-Trimethylammoniobutanal + NAD+ + H2O <=> 4-Trimethylammoniobutanoate + NADH + H+ (R03283, EC 1.2.1.3). Catalysed by aldehyde dehydrogenase (NAD+): QHG49_24480.
- Cyanate <=> Carbamate. Cyanate + H+ + HCO3- <=> CO2 + Carbamate (R03546, EC 4.2.1.104). Catalysed by cyanate lyase: cynS (QHG49_32390).
- Carbamate <=> Carbamoyl phosphate. ATP + Carbamate <=> ADP + Carbamoyl phosphate (R01395, EC 6.3.5.5). Catalysed by carbamoyl-phosphate synthase large subunit: carB; carbamoyl-phosphate synthase small subunit: carA.
- D-Allose 6-phosphate <=> D-Allulose 6-phosphate (R09030, EC 5.3.1.6). Catalysed by ribose 5-phosphate isomerase B: QHG49_23110.
- L-Selenocysteine <=> L-Alanine + Hydrogen selenide. L-Selenocysteine + Reduced acceptor <=> Hydrogen selenide + L-Alanine + Acceptor (R03599, EC 4.4.1.16). Catalysed by cysteine desulfurase / selenocysteine lyase: QHG49_26635.
- Hydrogen selenide <=> Selenophosphoric acid. ATP + Hydrogen selenide + H2O <=> AMP + Selenophosphoric acid + Orthophosphate (R03595, EC 2.7.9.3). Catalysed by selenide, water dikinase: selD (QHG49_02815).
- Selenophosphoric acid <=> L-Selenocysteinyl-tRNA(Sec). L-Seryl-tRNA(Sec) + Selenophosphoric acid <=> L-Selenocysteinyl-tRNA(Sec) + Orthophosphate (R08219, EC 2.9.1.1). Catalysed by L-seryl-tRNA(Ser) seleniumtransferase: selA (QHG49_02830).
- Glutaminyl-tRNA <=> L-Glutamyl-tRNA(Gln). Glutaminyl-tRNA + L-Glutamate + Orthophosphate + ADP <=> L-Glutamyl-tRNA(Gln) + L-Glutamine + ATP + H2O (R03905, EC 6.3.5.7). Catalysed by aspartyl-tRNA(Asn)/glutamyl-tRNA(Gln) amidotransferase subunit A: gatA (QHG49_11145); aspartyl-tRNA(Asn)/glutamyl-tRNA(Gln) amidotransferase subunit B: gatB (QHG49_11135); aspartyl-tRNA(Asn)/glutamyl-tRNA(Gln) amidotransferase subunit C: gatC (QHG49_11150).
- 3-Hydroxyisovaleryl-CoA <=> 3-Methylcrotonyl-CoA. 3-Hydroxyisovaleryl-CoA <=> 3-Methylcrotonyl-CoA + H2O (R04137, EC 4.2.1.17). Catalysed by enoyl-CoA hydratase: QHG49_04875, QHG49_11375.
- (2S,3S)-3-Hydroxy-2-methylbutanoyl-CoA <=> 2-Methylbut-2-enoyl-CoA. (2S,3S)-3-Hydroxy-2-methylbutanoyl-CoA <=> 2-Methylbut-2-enoyl-CoA + H2O (R04204, EC 4.2.1.17). Catalysed by enoyl-CoA hydratase: QHG49_04875, QHG49_11375.
- O-1-Alk-1-enyl-2-acyl-sn-glycero-3-phosphoethanolamine <=> 1-Alkenyl-2-acylglycerol. O-1-Alk-1-enyl-2-acyl-sn-glycero-3-phosphoethanolamine + H2O <=> 1-Alkenyl-2-acylglycerol + Ethanolamine phosphate (R07381, EC 3.1.4.3). Catalysed by phospholipase C: QHG49_22430.
- Cortolone <=> Tetrahydrocortisone. Cortolone + NAD+ <=> Tetrahydrocortisone + NADH + H+ (R04831, EC 1.1.1.53). Catalysed by 3alpha(or 20beta)-hydroxysteroid dehydrogenase: QHG49_20075.
- Cortol <=> Urocortisol. Cortol + NAD+ <=> Urocortisol + NADH + H+ (R04834, EC 1.1.1.53). Catalysed by 3alpha(or 20beta)-hydroxysteroid dehydrogenase: QHG49_20075.
- Pregnanediol <=> Pregnanolone. Pregnanediol + NAD+ <=> Pregnanolone + NADH + H+ (R04847, EC 1.1.1.53). Catalysed by 3alpha(or 20beta)-hydroxysteroid dehydrogenase: QHG49_20075.
- Phenylpropanoate <=> cis-3-(Carboxy-ethyl)-3,5-cyclo-hexadiene-1,2-diol. Phenylpropanoate + Oxygen + NADH + H+ <=> cis-3-(Carboxy-ethyl)-3,5-cyclo-hexadiene-1,2-diol + NAD+ (R06782, EC 1.14.12.19). Catalysed by 3-phenylpropionate/trans-cinnamate dioxygenase ferredoxin reductase component: QHG49_25620.
- 5-Hydroxyindoleacetaldehyde <=> 5-Hydroxyindoleacetate. 5-Hydroxyindoleacetaldehyde + NAD+ + H2O <=> 5-Hydroxyindoleacetate + H+ + NADH (R04903, EC 1.2.1.3). Catalysed by aldehyde dehydrogenase (NAD+): QHG49_24480.
- L-Selenocystathionine <=> Selenohomocysteine. L-Selenocystathionine + H2O <=> Selenohomocysteine + Ammonia + Pyruvate (R04941, EC 4.4.1.13). Catalysed by cysteine-S-conjugate beta-lyase: QHG49_32230.
- Selenohomocysteine <=> L-Selenomethionine. Selenohomocysteine + 5-Methyltetrahydropteroyltri-L-glutamate <=> L-Selenomethionine + Tetrahydropteroyltri-L-glutamate (R09365, EC 2.1.1.13, 2.1.1.14). Catalysed by 5-methyltetrahydrofolate--homocysteine methyltransferase: metH; 5-methyltetrahydropteroyltriglutamate--homocysteine methyltransferase: metE.
- L-Selenomethionine <=> Selenomethionyl-tRNA(Met). ATP + L-Selenomethionine + tRNA(Met) <=> AMP + Diphosphate + Selenomethionyl-tRNA(Met) (R04773, EC 6.1.1.10). Catalysed by methionyl-tRNA synthetase: metG (QHG49_17100).
- trans-3-Chloroacrylic acid <=> trans-3-Chloroallyl aldehyde. trans-3-Chloroallyl aldehyde + H2O <=> trans-3-Chloroacrylic acid + 2 H+ (R05237, EC 1.2.1.3). Catalysed by aldehyde dehydrogenase (NAD+): QHG49_24480.
- cis-3-Chloroacrylic acid <=> cis-3-Chloroallyl aldehyde. cis-3-Chloroallyl aldehyde + H2O <=> cis-3-Chloroacrylic acid + 2 H+ (R05238, EC 1.2.1.3). Catalysed by aldehyde dehydrogenase (NAD+): QHG49_24480.
- Chloroacetic acid <=> Chloroacetaldehyde. Chloroacetaldehyde + NAD+ + H2O <=> Chloroacetic acid + NADH + H+ (R05286, EC 1.2.1.3). Catalysed by aldehyde dehydrogenase (NAD+): QHG49_24480.
- Cobalt-precorrin 3 <=> Cobalt-precorrin 4. Cobalt-precorrin 3 + S-Adenosyl-L-methionine <=> Cobalt-precorrin 4 + S-Adenosyl-L-homocysteine (R05809, EC 2.1.1.131). Catalysed by cobalt-precorrin 5A hydrolase / cobalt-factor III methyltransferase / precorrin-3B C17-methyltransferase: cobJ.
- 1D-chiro-Inositol <=> 1-Keto-D-chiro-inositol. 1D-chiro-Inositol + NAD+ <=> 1-Keto-D-chiro-inositol + NADH + H+ (R09951, EC 1.1.1.369). Catalysed by myo-inositol 2-dehydrogenase / D-chiro-inositol 1-dehydrogenase: QHG49_07445.
- (S)-2-Aminobutanoate <=> 2-Oxobutanoate. (S)-2-Aminobutanoate + 2-Oxoglutarate <=> 2-Oxobutanoate + L-Glutamate (R10991, EC 2.6.1.42). Catalysed by branched-chain amino acid aminotransferase: QHG49_11035.
- (S)-2-Aminobutanoate <=> gamma-L-Glutamyl-L-2-aminobutyrate. ATP + L-Glutamate + (S)-2-Aminobutanoate <=> ADP + Orthophosphate + gamma-L-Glutamyl-L-2-aminobutyrate (R10993, EC 6.3.2.2). Catalysed by glutamate---cysteine ligase: egtA.
- 2-Aminoethylphosphonate <=> Phosphonoacetaldehyde. 2-Aminoethylphosphonate + Oxygen + H2O <=> Phosphonoacetaldehyde + Ammonia + Hydrogen peroxide (R13389, EC 1.5.3.27). Catalysed by 2-(methylaminoethyl)phosphonate oxidase: QHG49_22050.

[Other genes on the map]
- atpB (QHG49_11800): F-type H+-transporting ATPase subunit a [K02108]
- atpE (QHG49_11795): F-type H+-transporting ATPase subunit c [K02110]
- atpA (QHG49_11780): F-type H+/Na+-transporting ATPase subunit alpha [K02111; EC 7.1.2.2, 7.2.2.1]
- atpD (QHG49_11770): F-type H+/Na+-transporting ATPase subunit beta [K02112; EC 7.1.2.2, 7.2.2.1]
- QHG49_11775: F0F1 ATP synthase subunit gamma [K02115]
- ctaD (QHG49_02375): cytochrome c oxidase subunit I [K02274; EC 7.1.1.9]
- ctaD (QHG49_16420): cytochrome c oxidase subunit I [K02274; EC 7.1.1.9]
- ctaD (QHG49_25405): cytochrome c oxidase subunit I [K02274; EC 7.1.1.9]
- ctaD (QHG49_27415): cytochrome c oxidase subunit I [K02274; EC 7.1.1.9]
- coxB (QHG49_25400): cytochrome c oxidase subunit II [K02275; EC 7.1.1.9]
- nagB (QHG49_12430): glucosamine-6-phosphate deaminase [K02564; EC 3.5.99.6]
- QHG49_25715: penicillin-binding protein 2 [K03587; EC 3.4.16.4]
- mrdA (QHG49_23225): penicillin-binding protein 2 [K05515; EC 3.4.16.4]
- QHG49_24715: serine hydrolase [K07258; EC 3.4.16.4]

[Modules complete in this genome]
- Valine/isoleucine biosynthesis, pyruvate => valine / 2-oxobutanoate => isoleucine (M00019)
- Serine biosynthesis, glycerate-3P => serine (M00020)
- Histidine biosynthesis, PRPP => histidine (M00026)
- Ornithine biosynthesis, glutamate => ornithine (M00028)
- De novo purine biosynthesis, PRPP + glutamine => IMP (M00048)
- Adenine ribonucleotide biosynthesis, IMP => ADP,ATP (M00049)
- Polyamine biosynthesis, arginine => ornithine => putrescine (M00134)
- Ectoine biosynthesis, aspartate => ectoine (M00033)
- NADH:quinone oxidoreductase, prokaryotes (M00144)
- Citrate cycle, first carbon oxidation, oxaloacetate => 2-oxoglutarate (M00010)
- Citrate cycle, second carbon oxidation, 2-oxoglutarate => oxaloacetate (M00011)
- Glyoxylate cycle (M00012)
- Glycolysis, core module involving three-carbon compounds (M00002)
- Gluconeogenesis, oxaloacetate => fructose-6P (M00003)
- Pentose phosphate pathway (Pentose phosphate cycle) (M00004)
- Pentose phosphate pathway, oxidative phase, glucose-6P => ribulose-5P (M00006)
- Glycolysis (Embden-Meyerhof pathway), glucose => pyruvate (M00001)
- Pantothenate biosynthesis, valine/L-aspartate => pantothenate (M00119)
- Pentose phosphate pathway, non-oxidative phase, fructose-6P => ribose-5P (M00007)
- Proline biosynthesis, glutamate => proline (M00015)
- Lysine biosynthesis, succinyl-DAP pathway, aspartate => lysine (M00016)
- Coenzyme A biosynthesis, pantothenate => CoA (M00120)
- Heme biosynthesis, plants and bacteria, glutamate => heme (M00121)
- Biotin biosynthesis, pimeloyl-ACP/CoA => biotin (M00123)
- C5 isoprenoid biosynthesis, non-mevalonate pathway (M00096)
- Assimilatory sulfate reduction, sulfate => H2S (M00176)
- Purine degradation, xanthine => urea (M00546)
- Cytochrome c oxidase, prokaryotes (M00155)
- UDP-Glc biosynthesis, Glc => UDP-Glc (M00549)
- Glycine cleavage system (M00621)
- Galactose degradation, Leloir pathway, galactose => alpha-D-glucose-1P (M00632)
- UDP-Gal biosynthesis, Gal => UDP-Gal (M00554)
- Isoleucine biosynthesis, threonine => 2-oxobutanoate => isoleucine (M00570)
- F-type ATPase, prokaryotes and chloroplasts (M00157)
- Phosphate acetyltransferase-acetate kinase pathway, acetyl-CoA => acetate (M00579)
- Leucine biosynthesis, 2-oxoisovalerate => 2-oxoisocaproate (M00432)
- Pyruvate oxidation, pyruvate => acetyl-CoA (M00307)
- beta-Oxidation (M00087)
- Phosphatidylethanolamine (PE) biosynthesis, PA => PS => PE (M00093)
- Lipoic acid biosynthesis, plants and bacteria, octanoyl-ACP => dihydrolipoyl-E2/H (M00881)
- Pyrimidine deoxyribonucleotide biosynthesis, UDP => dTTP (M00938)
- Proline metabolism (M00972)
- UDP-GlcNAc biosynthesis, prokaryotes, Fru-6P => UDP-GlcNAc (M00909)
- Pyridoxal phosphate biosynthesis, R5P + glyceraldehyde-3P + glutamine => pyridoxal-P (M00916)
- UDP-MurNAc biosynthesis, Fru-6P => UDP-MurNAc (M00995)
- Ornithine-ammonia cycle (M00978)
- Methylcitrate cycle (M00982)
- GDP-Man biosynthesis, Fru-6P => GDP-Man (M01000)
